A KEGG organism pathway
Organism: Salmonella enterica subsp. enterica serovar Paratyphi A ATCC9150 (Prokaryotes > Bacteria > Enterobacteria > Salmonella)
Derived from the reference map by orthology, which does not show that the pathway is active here.

[Genes]
* rfe (SPA3758): putative undecaprenyl-phosphate alpha-N-acetylglucosaminyltransferase [K02851; EC 2.7.8.33, 2.7.8.35]

This pathway is O-Antigen repeat unit biosynthesis - Salmonella enterica subsp. enterica serovar Paratyphi A ATCC9150.
KEGG pathway spt00542
Class: Metabolism > Glycan biosynthesis and metabolism
